iSB1139_COBRA (jccvila/Estrelaetal2021_FunctionalAttractors): Excretion
Organism: an organism or community that the file does not name
74 reactions.

Boundary reactions, cytoplasm, closed by default: 2-dehydro-D-gluconate; alpha-ketoglutarate; ammonia; ATP; choline sulfate; cytosine; D-alanine; Decanoate (n-C10:0); D-cysteine; Dodecanoate (n-C12:0); D-galactonate; D-glucarate; D-methionine; D-serine; glyceraldehyde; glycerol; glycine; glycolate; HCO3-; Hexadecanoate (n-C16:0); Hexanoate (n-C6:0); L-alanine; L-arginine; L-aspartate; L-carnitine; L-cysteine; L-glutamate; L-glutamine; L-histidine; L-isoleucine; L-leucine; L-lysine; L-methionine; L-ornithine; L-phenylalanine; L-proline; L-serine; L-threonine; L-tryptophan; L-tyrosine; L-valine; mannitol; nicotinamide mononucleotide; p-hydroxybenzoate; sn-glycerol-3-phosphate; tetradecanoate (n-C14:0).
Boundary reactions, cytoplasm, leaves the system: 3-phenylpropionate; 4-aminobutyrate; acetate; allantoin; BIOMASS; choline; citrate; CO2; D-lactate; D-malate; fumarate; gluconate; H+; H2; H2O; heme; Hg0; homoserine; isocitrate; K+; L-lactate; malate; malonate; Na+; protoheme IX; succinate; taurine; xanthine.